Anaplerotic Reactions in an organism or community that the file does not name
Subsystem of SsalmonicidaATCC50377 (maureencarey/paradigm), a genome-scale metabolic model of an organism or community that the file does not name. It holds 3 reactions and 2 genes.
The model file names no subsystems; reactions are grouped by the subsystem or pathway that their identifiers have in BiGG, VMH, KEGG or MetaCyc, so a group may be only a fragment of its pathway.

1. Malic enzyme (NAD), EC 1.1.1.39, 1.1.1.38
   L-Malate + NAD+ -> CO2 + NADH + Pyruvate  (cytosol)
   Genes: SS50377_19181-t26_1-p1

2. Inorganic triphosphatase, EC 3.6.1.25
   H2O + Inorganic triphosphate -> H+ + Phosphate + Diphosphate  (cytosol)
   Genes: SS50377_11751-t26_1-p1

3. Inorganic diphosphatase, EC 3.6.1.1
   H2O + Diphosphate -> H+ + 2 Phosphate  (cytosol)
   Genes: SS50377_11751-t26_1-p1